Organism: Homo sapiens
Category: Metabolite Pathway / Metabolic

Reactions and transport
1. NADH + Dihydroxyacetone phosphate + Hydrogen Ion => NAD + Glycerol 3-phosphate; catalyst: Glycerol-3-phosphate dehydrogenase [NAD(+)], cytoplasmic (GPD1)
2. gamma-Linolenoyl-CoA + Glycerol 3-phosphate => Coenzyme A + LPA(18:3(6Z,9Z,12Z)/0:0); catalyst: Glycerol-3-phosphate acyltransferase 1, mitochondrial (GPAM)
3. LPA(18:3(6Z,9Z,12Z)/0:0) + Docosadienoyl-CoA => Coenzyme A + PA(18:3(6Z,9Z,12Z)/22:2(13Z,16Z)); catalyst: 1-acyl-sn-glycerol-3-phosphate acyltransferase alpha (AGPAT1)
4. Water + PA(18:3(6Z,9Z,12Z)/22:2(13Z,16Z)) => DG(18:3(6Z,9Z,12Z)/22:2(13Z,16Z)/0:0) + Phosphate; catalyst: Phosphatidate phosphatase LPIN1 (LPIN1)
5. DG(18:3(6Z,9Z,12Z)/22:2(13Z,16Z)/0:0) + Eicosadienoyl-CoA => Coenzyme A + TG(18:3(6Z,9Z,12Z)/22:2(13Z,16Z)/20:2(11Z,14Z)); catalyst: Diacylglycerol O-acyltransferase 1 (DGAT1)

Linked pathways
Glycolysis via Dihydroxyacetone phosphate

Proteins
Glycerol-3-phosphate acyltransferase 1, mitochondrial (GPAM, Q9HCL2); Glycerol-3-phosphate dehydrogenase [NAD(+)], cytoplasmic (GPD1, P21695); 1-acyl-sn-glycerol-3-phosphate acyltransferase alpha (AGPAT1, Q99943); Diacylglycerol O-acyltransferase 1 (DGAT1, O75907); Phosphatidate phosphatase LPIN1 (LPIN1, Q14693)

Metabolites
Coenzyme A; DG(18:3(6Z,9Z,12Z)/22:2(13Z,16Z)/0:0); Dihydroxyacetone phosphate; Docosadienoyl-CoA; Eicosadienoyl-CoA; Glycerol 3-phosphate; Hydrogen Ion; LPA(18:3(6Z,9Z,12Z)/0:0); NAD; NADH; PA(18:3(6Z,9Z,12Z)/22:2(13Z,16Z)); Phosphate; TG(18:3(6Z,9Z,12Z)/22:2(13Z,16Z)/20:2(11Z,14Z)); Water; gamma-Linolenoyl-CoA

Summary
A triglyceride (TG, triacylglycerol, TAG, or triacylglyceride) is an ester derived from glycerol and three fatty acids. Triglycerides are the main constituents of body fat in humans and other animals, as well as vegetable fat. They are also present in the blood to enable the bidirectional transference of adipose fat and blood glucose from the liver, and are a major component of human skin oils. (Wikipedia) De novo biosynthesis of triglycerides is also known as the phosphatidic acid pathway, and it is mainly associated with the liver and adipose tissue. All membrane-localized enzymes are coloured dark green in the image. First, dihydroxyacetone phosphate (or glycerone phosphate) from glycolysis is used by the cytosolic enzyme glycerol-3-phosphate dehydrogenase [NAD(+)] to synthesize sn-glycerol 3-phosphate. Second, the mitochondrial outer membrane enzyme glycerol-3-phosphate acyltransferase esterifies an acyl-group to the sn-1 position of sn-glycerol 3-phosphate to form 1-acyl-sn-glycerol 3-phosphate (lysophosphatidic acid or LPA). The next three steps are localized to the endoplasmic reticulum membrane. The enzyme 1-acyl-sn-glycerol-3-phosphate acyltransferase converts LPA into phosphatidic acid (1,2-diacyl-sn-glycerol 3-phosphate) by esterifying an acyl-group to the sn-2 position of the glycerol backbone. Next, magnesium-dependent phosphatidate phosphatase catalyzes the conversion of phosphatidic acid into diacylglycerol. Last, the enzyme diacylglycerol O-acyltransferase synthesizes triacylglycerol from diacylglycerol and a fatty acyl-CoA.

References
PMID 18238778, PMID 21873652, PMID 16214399, PMID 8944226, PMID 24549054, PMID 7772607, PMID 14702039, PMID 17974005

Pathway: De Novo Triacylglycerol Biosynthesis TG(18:3(6Z,9Z,12Z)/22:2(13Z,16Z)/20:2(11Z,14Z)) (SMP0033365, PW034267)